formaldehyde assimilation III (dihydroxyacetone cycle) in an organism or community that the file does not name
Subsystem of agita_genomic (mishakula-group/Dechloromonas_agitata_GSM), a genome-scale metabolic model of an organism or community that the file does not name. It holds 27 reactions and 9 genes.

reaction | equation | compartment | EC | gene rule | PMID
rxn00549_c0: D-Fructose-1,6-bisphosphate 1-phosphohydrolase | H2O-c0 + D-fructose-1,6-bisphosphate-c0 → Phosphate-c0 + D-fructose-6-phosphate | cytosol | 3.1.3.11 | NZ_KI912532_1_313208_314212 | -
rxn00785_c0: D-Fructose 6-phosphate:D-glyceraldehyde-3-phosphate glycolaldehyde transferase | D-fructose-6-phosphate + Glyceraldehyde3-phosphate-c0 ⇌ D-Xylulose5-phosphate-c0 + D-Erythrose4-phosphate-c0 | cytosol | 2.2.1.1 | NZ_KI912532_1_315123_317075 | -
rxn01333_c0: sedoheptulose-7-phosphate:D-glyceraldehyde-3-phosphate glyceronetransferase | Glyceraldehyde3-phosphate-c0 + Sedoheptulose7-phosphate-c0 ⇌ D-fructose-6-phosphate + D-Erythrose4-phosphate-c0 | cytosol | 2.2.1.2 | - | -
FBA3: Sedoheptulose 1,7-bisphosphate D-glyceraldehyde-3-phosphate-lyase | Sedoheptulose 1,7-bisphosphate-c0 ⇌ Glycerone-phosphate-c0 + D-Erythrose4-phosphate-c0 | cytosol | 4.1.2.13, 4.1.2.7 | NZ_KI912532_1_322008_323066 | -
TPI: D-glyceraldehyde-3-phosphate aldose-ketose-isomerase | Glyceraldehyde3-phosphate-c0 ⇌ Glycerone-phosphate-c0 | cytosol | 5.3.1.1 | NZ_KI912532_1_23876_23139 | -
FBA: D-fructose-1,6-bisphosphate D-glyceraldehyde-3-phosphate-lyase (glycerone-phosphate-forming) | D-fructose-1,6-bisphosphate-c0 ⇌ Glycerone-phosphate-c0 + Glyceraldehyde3-phosphate-c0 | cytosol | 4.1.2.13, 4.1.2.7 | NZ_KI912532_1_322008_323066 | -
FBA2: D-Fructose 1-phosphate D-glyceraldehyde-3-phosphate-lyase | D-fructose-1-phosphate-c0 ⇌ Glycerone-phosphate-c0 + D-Glyceraldehyde-c0 | cytosol | 4.1.2.13, 4.1.2.7 | NZ_KI912532_1_322008_323066 | -
rxn15116_c0: beta-D-fructose-1,6-bisphosphate D-glyceraldehyde-3-phosphate-lyase (glycerone-phosphate-forming) | beta-D-Fructose 1,6-bisphosphate-c0 ⇌ Glycerone-phosphate-c0 + Glyceraldehyde3-phosphate-c0 | cytosol | 4.1.2.13, 4.1.2.7 | NZ_KI912532_1_322008_323066 | -
GAPD: D-glyceraldehyde-3-phosphate:NAD+ oxidoreductase (phosphorylating) | Phosphate-c0 + NAD-c0 + Glyceraldehyde3-phosphate-c0 ⇌ H+-c0 + NADH-c0 + 1,3-Bisphospho-D-glycerate-c0 | cytosol | 1.2.1.12 | NZ_KI912532_1_317115_318125 or NZ_KI912532_1_318216_319217 | -
PGK: ATP:3-phospho-D-glycerate 1-phosphotransferase | ATP-c0 + 3-Phosphoglycerate-c0 ⇌ ADP-c0 + 1,3-Bisphospho-D-glycerate-c0 | cytosol | 2.7.2.3 | NZ_KI912532_1_319259_320434 | -
rxn01200_c0: Sedoheptulose-7-phosphate:D-glyceraldehyde-3-phosphate glycolaldehyde transferase | Glyceraldehyde3-phosphate-c0 + Sedoheptulose7-phosphate-c0 ⇌ ribose-5-phosphate + D-Xylulose5-phosphate-c0 | cytosol | 2.2.1.1 | NZ_KI912532_1_315123_317075 | -
rxn00777_c0: D-ribose-5-phosphate aldose-ketose-isomerase | ribose-5-phosphate ⇌ D-Ribulose5-phosphate-c0 | cytosol | 5.3.1.6 | NZ_KI912532_1_293822_293160 | -
RPE: D-Ribulose-5-phosphate 3-epimerase | D-Ribulose5-phosphate-c0 ⇌ D-Xylulose5-phosphate-c0 | cytosol | 5.1.3.1 | NZ_KI912532_1_1704640_1705329 | -
rxn01048_c0: D-Xylulose-5-phosphate:formaldehyde glycolaldehydetransferase | Formaldehyde-c0 + D-Xylulose5-phosphate-c0 → Glycerone-c0 + Glyceraldehyde3-phosphate-c0 | cytosol | 2.2.1.3 | NZ_KI912532_1_315123_317075 | -
DHAK: ATP:glycerone phosphotransferase | ATP-c0 + Glycerone-c0 → H+-c0 + ADP-c0 + Glycerone-phosphate-c0 | cytosol | 2.7.1.29 | - | -
rxn04676_c0: D-xylulose-5-phosphate:thiamin diphosphate glycolaldehydetransferase | TPP-c0 + D-Xylulose5-phosphate-c0 ⇌ Glyceraldehyde3-phosphate-c0 + 2-(1,2-Dihydroxyethyl)-TPP | cytosol | 2.2.1.1 | NZ_KI912532_1_315123_317075 | -
rxn04677_c0: alpha,beta-Dihydroxyethyl-TPP:formaldehyde glycolaldehydetransferase | Formaldehyde-c0 + 2-(1,2-Dihydroxyethyl)-TPP → TPP-c0 + Glycerone-c0 | cytosol | 2.2.1.3 | NZ_KI912532_1_315123_317075 | -
rxn04678_c0: D-Sedoheptulose-7-phosphate:thiamin diphosphate glycolaldehydetransferase | TPP-c0 + Sedoheptulose7-phosphate-c0 ⇌ ribose-5-phosphate + 2-(1,2-Dihydroxyethyl)-TPP | cytosol | 2.2.1.1 | NZ_KI912532_1_315123_317075 | -
rxn04443_c0: sedoheptulose-7-phosphate:D-glyceraldehyde-3-phosphate glycolaldehydetransferase | ribose-5-phosphate + Aminofructose 6-phosphate ⇌ Sedoheptulose7-phosphate-c0 + Iminoerythrose 4-phosphate | cytosol | 2.2.1.1 | NZ_KI912532_1_315123_317075 | -
rxn15630_c0: sedoheptulose-7-phosphate:D-glyceraldehyde-3-phosphate glycolaldehydetransferase | Aminofructose 6-phosphate + alpha-D-Ribose 5-phosphate-c0 ⇌ Sedoheptulose7-phosphate-c0 + Iminoerythrose 4-phosphate | cytosol | 2.2.1.1 | NZ_KI912532_1_315123_317075 | -
rxn15228_c0: Sedoheptulose-7-phosphate:D-glyceraldehyde-3-phosphate glycolaldehyde transferase | Glyceraldehyde3-phosphate-c0 + Sedoheptulose7-phosphate-c0 ⇌ D-Xylulose5-phosphate-c0 + alpha-D-Ribose 5-phosphate-c0 | cytosol | 2.2.1.1 | NZ_KI912532_1_315123_317075 | -
rxn15114_c0: D-ribose-5-phosphate aldose-ketose-isomerase | alpha-D-Ribose 5-phosphate-c0 ⇌ D-Ribulose5-phosphate-c0 | cytosol | 5.3.1.6 | NZ_KI912532_1_293822_293160 | -
rxn15640_c0: D-Sedoheptulose-7-phosphate:thiamin diphosphate glycolaldehydetransferase | TPP-c0 + Sedoheptulose7-phosphate-c0 ⇌ 2-(1,2-Dihydroxyethyl)-TPP + alpha-D-Ribose 5-phosphate-c0 | cytosol | 2.2.1.1 | NZ_KI912532_1_315123_317075 | -
rxn15271_c0: beta-D-Fructose 6-phosphate:D-glyceraldehyde-3-phosphate glycolaldehyde transferase | Glyceraldehyde3-phosphate-c0 + beta-D-Fructose 6-phosphate-c0 ⇌ D-Xylulose5-phosphate-c0 + D-Erythrose4-phosphate-c0 | cytosol | 2.2.1.1 | NZ_KI912532_1_315123_317075 | -
rxn15494_c0: beta-D-Fructose 1,6-bisphosphate 1-phosphohydrolase | H2O-c0 + beta-D-Fructose 1,6-bisphosphate-c0 → Phosphate-c0 + beta-D-Fructose 6-phosphate-c0 | cytosol | 3.1.3.11 | NZ_KI912532_1_313208_314212 | -
rxn33589_c0: Fructose-bisphosphatase | H2O-c0 + beta-D-Fructose 1,6-bisphosphate-c0 → Phosphate-c0 + D-fructose-6-phosphate | cytosol | 3.1.3.11 | NZ_KI912532_1_313208_314212 | -
rxn33862_c0: Ribulose Phosphate 3 Epimerase | L-ribulose-5-phosphate-c0 ⇌ L-Xylulose 5-phosphate-c0 | cytosol | 5.1.3.1 | NZ_KI912532_1_1704640_1705329 | -